Phenylalanine metabolism in Parabacteroides sp D25
Subsystem of AGORA2 Parabacteroides sp D25, a genome-scale metabolic model of Parabacteroides sp D25, version 2.01. It holds 12 reactions and 11 genes.
Reactions are grouped by the subsystem they have in other AGORA2 strains.

- D-Erythrose 4-phosphate + H2O + Phosphoenolpyruvate => 2-Dehydro-3-deoxy-D-arabino-heptonate 7-phosphate + phosphate in the cytoplasm. 3-deoxy-D-arabino-heptulosonate 7-phosphate synthetase (EC 4.1.2.15), encoded by unknown gene and HMPREF0999_RS12535 and unknown gene.
- 2-Dehydro-3-deoxy-D-arabino-heptonate 7-phosphate => 3-Dehydroquinate + phosphate in the cytoplasm. 3-dehydroquinate synthase (EC 4.2.3.4), encoded by HMPREF0999_RS17105.
- 3-Dehydroquinate => 3-Dehydroshikimate + H2O in the cytoplasm. 3-dehydroquinate dehydratase, irreversible (EC 4.2.1.10), encoded by HMPREF0999_RS04365.
- 3-Dehydroshikimate + H+ + NADPH <=> NADP+ + Shikimate in the cytoplasm. shikimate dehydrogenase (EC 1.1.1.25), encoded by HMPREF0999_RS09255.
- ATP + Shikimate => ADP + H+ + Shikimate 5-phosphate in the cytoplasm. shikimate kinase (EC 2.7.1.71), encoded by HMPREF0999_RS18980.
- Phosphoenolpyruvate + Shikimate 5-phosphate <=> 5-O-(1-Carboxyvinyl)-3-phosphoshikimate + phosphate in the cytoplasm. 3-phosphoshikimate 1-carboxyvinyltransferase (EC 2.5.1.19), encoded by HMPREF0999_RS03850.
- 5-O-(1-Carboxyvinyl)-3-phosphoshikimate => chorismate + phosphate in the cytoplasm. chorismate synthase (EC 4.2.3.5), encoded by HMPREF0999_RS08825.
- chorismate => Prephenate in the cytoplasm. chorismate mutase (EC 5.4.99.5), no gene assigned.
- L-Arogenate + Oxaloacetate <=> L-aspartate + Prephenate in the cytoplasm. L-arogenate:2-oxoglutarate aminotransferase (EC 2.6.1.57), encoded by HMPREF0999_RS12530.
- H+ + Prephenate => CO2 + H2O + keto-phenylpyruvate in the cytoplasm. prephenate dehydratase (EC 4.2.1.51), encoded by HMPREF0999_RS12525.
- 2-Oxoglutarate + L-phenylalanine <=> L-glutamate + keto-phenylpyruvate in the cytoplasm. Phenylalanine Transaminase (EC 2.6.1.1, 2.6.1.42, 2.6.1.5, 2.6.1.57, 2.6.1.58, 2.6.1.9), encoded by HMPREF0999_RS12530 or (unknown gene and HMPREF0999_RS02945).
- O2 + keto-phenylpyruvate => 2-Hydroxyphenylacetate + CO2 in the cytoplasm. Phenylpyruvate:Oxygen Oxidoreductase (Hydroxylating, Decarboxylating) (EC 1.13.11.27), encoded by HMPREF0999_RS19330.